One subsystem of Path2Models BMID000000142054, a genome-scale metabolic model of Lactobacillus casei (strain LC2W): 24 reactions and 25 genes.
The model assigns no subsystems; reactions are grouped by the KEGG pathway of their KEGG reaction, so a group may be only a fragment of its pathway. Arrows are two-way because the pipeline did not curate directions.

1. selenophosphate:L-seryl-tRNASec selenium transferase, EC 2.9.1.1
   H(+) + phosphate + L-selenocysteinyl-tRNA(Sec) ⇌ selenophosphate + L-seryl-tRNA(Sec)  (intracellular)
   Genes: LC2W_2894

2. L-serine:tRNASec ligase (AMP-forming), EC 6.1.1.11
   H(+) + ATP + L-serine + tRNA(Sec) ⇌ diphosphate(3-) + AMP + L-seryl-tRNA(Sec)  (intracellular)
   Genes: LC2W_2009

3. L-Asparagine:tRNA(Asn) ligase (AMP-forming), EC 6.1.1.22
   H(+) + diphosphate(3-) + AMP + Asn-tRNA(Asn) ⇌ L-asparagine zwitterion + ATP + tRNA(Asn)  (intracellular)
   Genes: LC2W_1657

4. L-Histidine:tRNA(His) ligase (AMP-forming), EC 6.1.1.21
   H(+) + diphosphate(3-) + AMP + L-histidyl-tRNA(His) ⇌ L-histidine zwitterion + ATP + tRNA(His)  (intracellular)
   Genes: LC2W_1695

5. L-Phenylalanine:tRNA(Ala) ligase (AMP-forming), EC 6.1.1.20
   H(+) + diphosphate(3-) + AMP + L-phenylalanyl-tRNA(Phe) ⇌ ATP + tRNA(Phe) + L-phenylalanine  (intracellular)
   Genes: LC2W_1846 or LC2W_1847

6. L-Arginine:tRNA(Arg) ligase (AMP-forming), EC 6.1.1.19
   2 H(+) + diphosphate(3-) + AMP + Arg-tRNA(Arg) ⇌ ATP + L-argininium(1+) + tRNA(Arg)  (intracellular)
   Genes: LC2W_1904

7. L-Cysteine:tRNA(Cys) ligase (AMP-forming), EC 6.1.1.16
   H(+) + ATP + L-cysteine zwitterion + tRNA(Cys) ⇌ diphosphate(3-) + AMP + L-cysteinyl-tRNA(Cys)  (intracellular)
   Genes: LC2W_2471

8. glycine:tRNA(Gly) ligase (AMP-forming), EC 6.1.1.14
   H(+) + diphosphate(3-) + AMP + glycyl-tRNA(Gly) ⇌ glycine + ATP + tRNA(Gly)  (intracellular)
   Genes: LC2W_1677 or LC2W_1678

9. L-Aspartate:tRNA(Asp) ligase (AMP-forming), EC 6.1.1.12, 6.1.1.23
   ATP + L-aspartate(1-) + tRNA(Asp) ⇌ diphosphate(3-) + AMP + L-aspartyl-tRNA(Asn)  (intracellular)
   Genes: LC2W_1694

10. Asp-tRNA(Asn):L-glutamine amido-ligase (ADP-forming), EC 6.3.5.6
   H2O + ATP + L-glutamine zwitterion + L-aspartyl-tRNA(Asn) ⇌ 2 H(+) + ADP + L-glutamate + Asn-tRNA(Asn) + phosphate  (intracellular)
   Genes: LC2W_1217 or LC2W_1218 or LC2W_1219

11. Glu-tRNA(Gln):L-glutamine amido-ligase(ADP-forming), EC 6.3.5.7
   H2O + ATP + L-glutamine zwitterion + L-glutamyl-tRNA(Glu) ⇌ 2 H(+) + ADP + L-glutamate + Gln-tRNA(Gln) + phosphate  (intracellular)
   Genes: LC2W_1217 or LC2W_1218 or LC2W_1219

12. L-Glutamate:tRNA(Gln) ligase (AMP-forming), EC 6.1.1.24
   H(+) + ATP + tRNA(Gln) + L-glutamate ⇌ diphosphate(3-) + AMP + L-glutamyl-tRNA(Glu)  (intracellular)
   Genes: LC2W_2476

13. L-glutamate:tRNA(Glu) ligase (AMP-forming), EC 6.1.1.17, 6.1.1.24
   ATP + L-glutamate + tRNA(Glu) ⇌ diphosphate(3-) + AMP + L-glutamyl-tRNA(Glu)  (intracellular)
   Genes: LC2W_2476

14. L-Serine:tRNA(Ser) ligase (AMP-forming), EC 6.1.1.11
   H(+) + diphosphate(3-) + AMP + L-seryl-tRNA(Ser) ⇌ ATP + L-serine + tRNA(Ser)  (intracellular)
   Genes: LC2W_2009

15. L-Methionine:tRNAMet ligase (AMP-forming), EC 6.1.1.10
   H(+) + diphosphate(3-) + AMP + Met-tRNA(Met) ⇌ ATP + L-methionine zwitterion + tRNA(Met)  (intracellular)
   Genes: LC2W_2757

16. L-Valine:tRNAVal ligase (AMP-forming), EC 6.1.1.9
   H(+) + diphosphate(3-) + AMP + L-valyl-tRNA(Val) ⇌ L-valine zwitterion + ATP + tRNA(Val)  (intracellular)
   Genes: LC2W_1428

17. L-Alanine:tRNA(Ala) ligase (AMP-forming), EC 6.1.1.7
   H(+) + diphosphate(3-) + AMP + Ala-tRNA(Ala) ⇌ ATP + L-alanine zwitterion + tRNA(Ala)  (intracellular)
   Genes: LC2W_0859

18. L-Lysine:tRNALys ligase (AMP-forming), EC 6.1.1.6
   H(+) + ATP + L-lysinium(1+) + MNXM95609 ⇌ diphosphate(3-) + AMP + L-lysyl-tRNA(Lys)  (intracellular)
   Genes: LC2W_2680

19. L-Leucine:tRNA(Leu) ligase (AMP-forming), EC 6.1.1.4
   H(+) + diphosphate(3-) + AMP + Leu-tRNA(Leu) ⇌ L-leucine zwitterion + ATP + tRNA(Leu)  (intracellular)
   Genes: LC2W_0935

20. L-Threonine:tRNA(Thr) ligase (AMP-forming), EC 6.1.1.3
   H(+) + diphosphate(3-) + AMP + L-threonyl-tRNA(Thr) ⇌ L-threonine zwitterion + ATP + tRNA(Thr)  (intracellular)
   Genes: LC2W_1877

21. L-Tryptophan -tRNA(Trp) ligase (AMP-forming), EC 6.1.1.2
   H(+) + diphosphate(3-) + AMP + L-tryptophyl-tRNA(Trp) ⇌ ATP + tRNA(Trp) + L-tryptophan zwitterion  (intracellular)
   Genes: LC2W_2780

22. L-Tyrosine:tRNA(Tyr) ligase (AMP-forming), EC 6.1.1.1
   H(+) + diphosphate(3-) + AMP + L-tyrosyl-tRNA(Tyr) ⇌ ATP + L-tyrosine zwitterion + tRNA(Tyr)  (intracellular)
   Genes: LC2W_2150

23. L-proline:tRNA(Pro) ligase (AMP-forming), EC 6.1.1.15
   H(+) + diphosphate(3-) + AMP + L-prolyl-tRNA(Pro) ⇌ L-proline + ATP + tRNA(Pro)  (intracellular)
   Genes: LC2W_1746

24. 10-Formyltetrahydrofolate:L-methionyl-tRNA N-formyltransferase, EC 2.1.2.9
   (6S)-5,6,7,8-tetrahydrofolate + N-formylmethionyl-tRNA(fMet) ⇌ 10-formyltetrahydrofolate(2-) + Met-tRNA(Met)  (intracellular)
   Genes: LC2W_1798

Subsystem: Aminoacyl-tRNA biosynthesis